Reactions with no subsystem in Shewanella oneidensis MR-1
Subsystem of iMR1_799_fix (Fxe/biomodels), a genome-scale metabolic model of Shewanella oneidensis MR-1. It holds 4 reactions.

1. Casamino acids exchange
   L-Alanine + L-Arginine + L-Asparagine + L-Aspartate + L-Cysteine + L-Glutamine + L-Glutamate + Glycine + L-Histidine + L-Isoleucine + L-Leucine + L-Lysine + L-Methionine + L-Phenylalanine + L-Proline + L-Serine + L-Threonine + L-Tyrosine + L-Valine <=>  (extracellular)

2. Gelatin exchange
   L-Alanine + L-Arginine + L-Asparagine + L-Aspartate + L-Cysteine + L-Glutamine + L-Glutamate + Glycine + L-Histidine + L-Isoleucine + L-Leucine + L-Lysine + L-Methionine + L-Phenylalanine + L-Proline + L-Serine + L-Threonine + L-Tryptophan + L-Tyrosine + L-Valine <=>  (extracellular)

3. tween-20 exchange
   Dodecanoic acid + hexadecanoate (n-C16:0) + tetradecanoate (C14:0) <=>  (extracellular)

4. MR1 Biomass Reaction
   6.9e-05 1,2-Diacyl-sn-glycerol 3-phosphate [cytoplasm] + 0.123001 1,2-Diacylglycerol [cytoplasm] + 0.05 5-Methyltetrahydrofolate [cytoplasm] + 5e-05 Acetyl-CoA [cytoplasm] + 0.010152 acyl-glycerophosphoethanolamine [cytoplasm] + 0.000421 acyl-glycerophosphoglycerol [cytoplasm] + 0.001 AMP [cytoplasm] + 6e-06 CoA [cytoplasm] + 0.001608 DNA, Shewanella oneidensis MR-1 [cytoplasm] + 5e-05 FAD [cytoplasm] + 0.472431 Glycogen [cytoplasm] + 0.01114 lps (MR1) [cytoplasm] + 0.00215 NAD+ [cytoplasm] + 5e-05 NADH [cytoplasm] + 0.00013 NADP+ [cytoplasm] + 0.0004 NADPH [cytoplasm] + 0.069393 Phosphatidylethanolamine [cytoplasm] + 0.027781 Peptidoglycan subunit crosslinked [extracellular] + 0.020076 Phosphatidylglycerol [cytoplasm] + 0.000487 protein for shewanella MR-1 (aerobic growth) [cytoplasm] + 0.035 Putrescine [cytoplasm] + 0.002818 RNA, Shewanella oneidensis MR-1 [cytoplasm] + 0.007 Spermidine [cytoplasm] + 3e-06 Succinyl-CoA [cytoplasm] + 0.003 UDPglucose [cytoplasm] =>